KBase model GCF_000328625.1: Alanine, aspartate and glutamate metabolism
Organism: Halobacteroides halobius DSM 5150
9 reactions and 16 genes.
The model file names no subsystems; reactions are grouped by the subsystem or pathway that their identifiers have in BiGG, VMH, KEGG or MetaCyc, so a group may be only a fragment of its pathway.

1. L-Aspartic acid:oxygen oxidoreductase (deaminating), EC 1.4.3.16, 1.4.3.2
   H2O + O2 + L-Aspartate → NH3 + H2O2 + Oxaloacetate  (cytosol)
   Genes: HALHA_RS05650

2. L-Aspartate:2-oxoglutarate aminotransferase, EC 2.6.1.1
   2-Oxoglutarate + L-Aspartate ⇌ L-Glutamate + Oxaloacetate  (cytosol)
   Genes: HALHA_RS06810 and HALHA_RS08040 and HALHA_RS01910

3. L-glutamine:D-fructose-6-phosphate isomerase (deaminating), EC 2.6.1.16
   L-Glutamine + D-fructose-6-phosphate ⇌ L-Glutamate + D-Glucosamine phosphate  (cytosol)
   Genes: HALHA_RS01430

4. L-Glutamate:ammonia ligase (ADP-forming), EC 6.3.1.2
   ATP + NH3 + L-Glutamate → ADP + Phosphate + L-Glutamine + H+  (cytosol)
   Genes: HALHA_RS12230

5. L-aspartate:L-glutamine amido-ligase (AMP-forming), EC 6.3.5.4
   H2O + ATP + L-Aspartate + L-Glutamine → PPi + AMP + L-Glutamate + 2 H+ + L-Asparagine  (cytosol)
   Genes: HALHA_RS03970

6. L-Glutamate:NADP+ oxidoreductase (transaminating), EC 1.4.1.13
   NADP + 2 L-Glutamate ⇌ NADPH + 2-Oxoglutarate + L-Glutamine + H+  (cytosol)
   Genes: HALHA_RS08105 and HALHA_RS07315 and HALHA_RS05230 and HALHA_RS02715 and HALHA_RS05770 and HALHA_RS07320

7. L-Asparagine amidohydrolase, EC 3.5.1.1, 3.5.1.38
   H2O + L-Asparagine → NH3 + L-Aspartate  (cytosol)
   Genes: HALHA_RS06745

8. L-Citrulline:L-aspartate ligase (AMP-forming), EC 6.3.4.5
   ATP + L-Aspartate + Citrulline ⇌ PPi + AMP + 2 H+ + L-Argininosuccinate  (cytosol)
   Genes: HALHA_RS07970

9. 2-(Nomega-L-arginino)succinate arginine-lyase (fumarate-forming), EC 4.3.2.1
   L-Argininosuccinate ⇌ L-Arginine + Fumarate  (cytosol)
   Genes: HALHA_RS07960